choline biosynthesis III in an organism or community that the file does not name
Subsystem of C_beijerinckii_13821 (DriesClose/Validation-PaRMMoSaHN), a genome-scale metabolic model of an organism or community that the file does not name. It holds 6 reactions and 2 genes.

reaction | equation | compartment | EC | gene rule | PMID
CTP:choline-phosphate cytidylyltransferase | CTP + Phosphocholine ⇌ PPi + CDPcholine | cytosol | 2.7.7.15 | EGBHEG_07595 | -
CDP-choline:1,2-diacyl-sn-glycerol cholinephosphotransferase | CDPcholine + 1,2-Diacyl-sn-glycerol → H+ + CMP + Lecithin | cytosol | 2.7.8.2, 2.7.8.16 | EGBHEG_20505 | -
CDP-choline:1-alkyl-2-acetylglycerol cholinephosphotransferase | CDPcholine + 1-Alkyl-2-acetyl-sn-glycerol ⇌ H+ + CMP + 2-Acetyl-1-alkyl-sn-glycero-3-phosphocholine | cytosol | 2.7.8.2, 2.7.8.16 | EGBHEG_20505 | -
rxn07266 | CDPcholine + 1-Alkyl-2-acylglycerol ⇌ H+ + CMP + 1-Radyl-2-acyl-sn-glycero-3-phosphocholine | cytosol | 2.7.8.2, 2.7.8.16 | EGBHEG_20505 | -
CTP:choline-phosphate cytidylyltransferase | CTP + 2-Trimethylaminoethylphosphonate ⇌ PPi + CMP-2-trimethylaminoethylphosphonate | cytosol | 2.7.7.15 | EGBHEG_07595 | -
CMP-N-trimethyl-2-aminoethylphosphonate:1,2-diacylglycerol cholinephosphotransferase | CMP-2-trimethylaminoethylphosphonate + 1,2-Diacyl-sn-glycerol ⇌ H+ + CMP + Diacylglyceryl-2-trimethylaminoethylphosphonate | cytosol | 2.7.8.2, 2.7.8.16 | EGBHEG_20505 | -